Pathway: DNA replication - Bacillus sp. JS
KEGG pathway bjs03030
Organism: Bacillus sp. JS (Prokaryotes > Bacteria > Bacilli > Bacillus)
Genes are placed on KEGG's reference pathway by orthology. The organism may not use every step.
Class: Genetic Information Processing > Replication and repair

## Genes
MY9_2917: DNA polymerase III DnaE [K02337; EC 2.7.7.7]
MY9_1805: DNA polymerase III subunit alpha [K03763; EC 2.7.7.7]
MY9_0019: DNA polymerase III subunits gamma and tau [K02343; EC 2.7.7.7]
MY9_0031: DNA polymerase III subunit delta' [K02341; EC 2.7.7.7]
MY9_2581: DNA polymerase III subunit delta [K02340; EC 2.7.7.7]
MY9_0002: DNA polymerase III subunit beta [K02338; EC 2.7.7.7]
MY9_4183: hypothetical protein [K02314; EC 5.6.2.3]
MY9_2545: DNA primase [K02316; EC 2.7.7.101]
MY9_4231: single-stranded DNA-binding protein [K03111]
MY9_3697: single-strand DNA-binding protein [K03111]
MY9_2200: hypothetical protein [K03469; EC 3.1.26.4]
MY9_2202: RNase H [K03469; EC 3.1.26.4]
MY9_1752: ribonuclease HII [K03470; EC 3.1.26.4]
MY9_2851: ribonuclease HIII [K03471; EC 3.1.26.4]
MY9_2900: hypothetical protein [K02335; EC 2.7.7.7]
MY9_0738: NAD-dependent DNA ligase LigA [K01972; EC 6.5.1.2]
